GCA_010120595.1 (dienerlab/2026_strain_course): fatty acid beta-oxidation I
Organism: an organism or community that the file does not name
19 reactions.

1. Succinyl-CoA:acetyl-CoA C-acyltransferase, EC 2.3.1.16, 2.3.1.9
   CoA + 3-Oxoadipyl-CoA => Acetyl-CoA + Succinyl-CoA  (cytosol)

2. acetyl-CoA:propanoyl-CoA 2-C-acetyltransferase, EC 2.3.1.16, 2.3.1.9
   Acetyl-CoA + Propionyl-CoA <=> CoA + 2-Methylacetoacetyl-CoA  (cytosol)

3. butanoyl-CoA:acetyl-CoA C-butanoyltransferase, EC 2.3.1.16, 2.3.1.9
   Acetyl-CoA + Butyryl-CoA <=> CoA + 3-Oxohexanoyl-CoA  (cytosol)

4. Octanoyl-CoA:acetyl-CoA C-acyltransferase, EC 2.3.1.16, 2.3.1.9
   Acetyl-CoA + Octanoyl-CoA <=> CoA + 3-Oxodecanoyl-CoA  (cytosol)

5. myristoyl-CoA:acetylCoA C-myristoyltransferase, EC 2.3.1.16, 2.3.1.9
   Acetyl-CoA + Myristoyl-CoA <=> CoA + 3-Oxopalmitoyl-CoA  (cytosol)

6. Decanoyl-CoA:acetyl-CoA C-acyltransferase, EC 2.3.1.16, 2.3.1.9
   Acetyl-CoA + Decanoyl-CoA <=> CoA + 3-Oxododecanoyl-CoA  (cytosol)

7. Hexanoyl-CoA:acetyl-CoA C-acyltransferase, EC 2.3.1.16, 2.3.1.9
   Acetyl-CoA + Hexanoyl-CoA <=> CoA + 3-Oxooctanoyl-CoA  (cytosol)

8. rxn03796, EC 2.3.1.16, 2.3.1.9
   CoA + Benzoyl acetyl-CoA <=> H+ + Acetyl-CoA + Benzoyl-CoA  (cytosol)

9. Acyl-CoA:acetyl-CoA C-acyltransferase, EC 2.3.1.16, 2.3.1.9
   Acetyl-CoA + Acyl-CoA <=> CoA + 3-Oxoacyl-CoA  (cytosol)

10. Lauroyl-CoA:acetyl-CoA C-acyltransferase, EC 2.3.1.16, 2.3.1.9
   Acetyl-CoA + Lauroyl-CoA <=> CoA + 3-Oxotetradecanoyl-CoA  (cytosol)

11. rxn07681, EC 2.3.1.16, 2.3.1.9
   Acetyl-CoA + OPC6-CoA <=> CoA + 3-Oxo-OPC8-CoA  (cytosol)

12. rxn07685, EC 2.3.1.16, 2.3.1.9
   Acetyl-CoA + OPC4-CoA <=> CoA + 3-Oxo-OPC6-CoA  (cytosol)

13. rxn07689, EC 2.3.1.16, 2.3.1.9
   Acetyl-CoA + (+)-7-Isojasmonic acid CoA <=> CoA + 3-Oxo-OPC4-CoA  (cytosol)

14. rxn07727, EC 2.3.1.16, 2.3.1.9
   Acetyl-CoA + (4Z,7Z,10Z,13Z,16Z,19Z)-Docosahexaenoyl-CoA <=> CoA + (6Z,9Z,12Z,15Z,18Z,21Z)-3-Oxotetracosahexa-6,9,12,15,18,21-enoyl-CoA  (cytosol)

15. rxn07743, EC 2.3.1.16, 2.3.1.9
   Acetyl-CoA + (4Z,7Z,10Z,13Z,16Z)-Docosapentaenoyl-CoA <=> CoA + (6Z,9Z,12Z,15Z,18Z)-3-Oxotetracosapenta-6,9,12,15,18-enoyl-CoA  (cytosol)

16. 7-methyl-3-oxo-6-octenoyl-CoA:acetyl-CoA C-acyltransferase, EC 2.3.1.16, 2.3.1.9
   CoA + 7-Methyl-3-oxo-6-octenoyl-CoA <=> Acetyl-CoA + 5-Methylhex-4-enoyl-CoA  (cytosol)

17. 3-methylcrotonyl-CoA:acetyl-CoA C-acyltransferase, EC 2.3.1.16, 2.3.1.9
   CoA + 5-Methyl-3-oxo-4-hexenoyl-CoA <=> H+ + Acetyl-CoA + Dimethylacryloyl-CoA  (cytosol)

18. acetyl-CoA C-acyltransferase, putative / 3-ketoacyl-CoA thiolase, putative, EC 2.3.1.16, 2.3.1.9
   CoA + 3alpha,7alpha-Dihydroxy-5beta-24-oxocholestanoyl-CoA => Propionyl-CoA + Chenodeoxyglycocholoyl-CoA  (cytosol)

19. 3-ketoacyl-CoA thiolase, EC 2.3.1.16, 2.3.1.9
   CoA + 3-Oxostearoyl-CoA => H+ + Acetyl-CoA + Palmitoyl-CoA  (cytosol)